bsubtilis (hollowjellyfish0405/GEM-Analysis-gapseq-AlphaGEM-Zebrafish): L-methionine degradation II
Organism: an organism or community that the file does not name
4 reactions and 3 genes.

reaction | equation | compartment | EC | gene rule | PMID
rxn00456_c0: L-methionine methanethiol-lyase (deaminating;2-oxobutanoate-forming) | H2O + L-Methionine -> NH3 + MTTL + 2-Oxobutyrate | cytosol | 4.4.1.11 | sp_O05394_O05394 or sp_O31631_O31631 or sp_O31632_O31632 | -
rxn03263_c0: Selenomethionine methanethiol-lyase (deaminating) | H2O + Selenomethionine <-> NH3 + 2-Oxobutyrate + Methaneselenol | cytosol | 4.4.1.1, 4.2.1.15 | sp_O05394_O05394 or sp_O31631_O31631 or sp_O31632_O31632 | -
rxn14359_c0: L-methionine methanethiol-lyase | L-Methionine <-> MTTL + 2-Aminobut-2-enoate | cytosol | 4.4.1.11 | sp_O05394_O05394 or sp_O31631_O31631 or sp_O31632_O31632 | -
rxn14167_c0: 2-Aminobut-2-enoate aminohydrolase (spontaneous) | H2O + 2-Aminobut-2-enoate -> NH3 + 2-Oxobutyrate | cytosol | 4.4.1.1, 4.2.1.15 | sp_O05394_O05394 or sp_O31631_O31631 or sp_O31632_O31632 | -

Genes: sp_O05394_O05394, sp_O31631_O31631, sp_O31632_O31632